AGORA2 Escherichia coli STEC S1191: Pyruvate metabolism
Organism: Escherichia coli STEC S1191
23 reactions and 33 genes.

1. acetaldehyde dehydrogenase (acetylating), EC 1.2.1.10
   Acetaldehyde + Coenzyme A + Nicotinamide adenine dinucleotide <-> Acetyl-CoA + proton + Nicotinamide adenine dinucleotide - reduced  (cytosol)
   Genes: BC61_RS08725 or BC61_RS14860
   MetaNetX MNXR353

2. Acetyl-CoA:carbon-dioxide ligase (ADP-forming), EC 6.4.1.2
   Acetyl-CoA + Carboxybiotin-carboxyl-carrier protein -> Holocarboxylase (biotin covalent bound to Lys residue of apoC) + Malonyl-CoA  (cytosol)
   Genes: BC61_RS21050 and BC61_RS09280
   MetaNetX MNXR48676

3. phosphotransacetylase, EC 2.3.1.8
   Acetyl-CoA + hydrogenphosphate <-> Acetyl phosphate + Coenzyme A  (cytosol)
   Genes: BC61_RS09375
   MetaNetX MNXR4502

4. acetate kinase, EC 2.7.2.1
   Acetate + ATP <-> Acetyl phosphate + ADP  (cytosol)
   Genes: BC61_RS04960 or BC61_RS09380
   MetaNetX MNXR390

5. acylphosphatase (2), EC 3.6.1.7
   Acetyl phosphate + Water -> Acetate + proton + hydrogenphosphate  (cytosol)
   Genes: BC61_RS16665
   MetaNetX MNXR461

6. 2-Oxogluterate synthase, EC 1.2.4.2, 1.8.1.4, 2.3.1.61
   Carbon dioxide + Nicotinamide adenine dinucleotide - reduced + Succinyl-CoA -> 2-Oxoglutarate + Coenzyme A + Nicotinamide adenine dinucleotide  (cytosol)
   Genes: BC61_RS17995 or BC61_RS17990
   MetaNetX MNXR595

7. alcohol dehydrogenase (glycerol), EC 1.1.1.1
   D-Glyceraldehyde + proton + Nicotinamide adenine dinucleotide - reduced <-> Glycerol + Nicotinamide adenine dinucleotide  (cytosol)
   Genes: BC61_RS20385 or BC61_RS14860 or BC61_RS22570 or BC61_RS13345 or BC61_RS18125
   MetaNetX MNXR68334

8. Lactaldehyde Dehydrogenase, EC 1.2.1.22
   Water + (S)-lactaldehyde + Nicotinamide adenine dinucleotide -> 2 proton + L-lactate + Nicotinamide adenine dinucleotide - reduced  (cytosol)
   Genes: BC61_RS18130
   Rhea 14280; KEGG R01446; MetaNetX MNXR101018

9. L-Lactate dehydrogenase, irreversible
   2 Ferricytochrome c + L-lactate -> 2 Ferrocytochrome C + 2 proton + Pyruvate  (cytosol)
   Genes: BC61_RS18660

10. D-Lactate Dehydrogenase, EC 1.1.1.28
   D-lactate + Nicotinamide adenine dinucleotide <-> proton + Nicotinamide adenine dinucleotide - reduced + Pyruvate  (cytosol)
   Genes: BC61_RS13790 or BC61_RS10190
   Rhea 16372; KEGG R00704; MetaNetX MNXR101037

11. pyruvate formate lyase, EC 2.3.1.54
   Coenzyme A + Pyruvate -> Acetyl-CoA + Formate  (cytosol)
   Genes: (BC61_RS04965 or BC61_RS01595 or BC61_RS17390) or (BC61_RS01590 or BC61_RS16995 or BC61_RS17385)
   MetaNetX MNXR4175

12. Formate-hydrogen lyase, EC 1.2.1.2, 1.12.1.2
   Formate + proton -> Carbon dioxide + Hydrogen  (cytosol)
   MetaNetX MNXR68996

13. pyruvate oxidase, EC 1.2.2.2
   Water + Pyruvate + Ubiquinone-8 -> Acetate + Carbon dioxide + Ubiquinol-8  (cytosol)
   Genes: BC61_RS17145
   MetaNetX MNXR55841

14. L-Lactate dehydrogenase (ubiquinone), EC 1.1.2.3
   L-lactate + Ubiquinone-8 -> Pyruvate + Ubiquinol-8  (cytosol)
   Genes: BC61_RS18660
   MetaNetX MNXR55668

15. L-Lactate dehydrogenase (menaquinone), EC 1.1.2.3
   L-lactate + Menaquinone 8 -> Menaquinol 8 + Pyruvate  (cytosol)
   Genes: BC61_RS18660
   MetaNetX MNXR69304

16. Malic Enzyme (NADP), EC 1.1.1.40
   L-malate + Nicotinamide adenine dinucleotide phosphate -> Carbon dioxide + Nicotinamide adenine dinucleotide phosphate - reduced + Pyruvate  (cytosol)
   Genes: BC61_RS08685
   Rhea 18256; KEGG R00216; MetaNetX MNXR101443

17. phosphoenolpyruvate carboxylase, reversible, EC 4.1.1.31
   proton + Oxaloacetate + hydrogenphosphate <-> Carbon dioxide + Water + Phosphoenolpyruvate  (cytosol)
   Genes: BC61_RS01570
   MetaNetX MNXR4381

18. Dihydroxyacetone phosphotransferase, EC 2.7.1.121
   glycerone + Phosphoenolpyruvate -> Dihydroxyacetone phosphate + Pyruvate  (cytosol)
   Genes: BC61_RS15070 or BC61_RS15070 or BC61_RS15070 or BC61_RS15065 or BC61_RS15070 or BC61_RS15060
   MetaNetX MNXR1539

19. Methylglyoxal Synthase, EC 4.2.3.3
   Dihydroxyacetone phosphate -> methylglyoxal + hydrogenphosphate  (cytosol)
   Genes: BC61_RS16695
   Rhea 17940; KEGG R01016; MetaNetX MNXR101551

20. Lactoylglutathione Lyase, EC 4.4.1.5
   Reduced glutathione + methylglyoxal -> (R)-S-lactoylglutathionate(1-)  (cytosol)
   Genes: BC61_RS12555
   Rhea 19072; KEGG R02530; MetaNetX MNXR100355

21. Hydroxyacylglutathione Hydrolase, EC 3.1.2.6
   Water + (R)-S-lactoylglutathionate(1-) -> Reduced glutathione + proton + D-lactate  (cytosol)
   Genes: BC61_RS20900
   Rhea 25248; KEGG R01736; MetaNetX MNXR100353

22. D-Lactate dehydrogenase irreversible, EC 1.1.2.4, 1.1.2.5
   2 Ferricytochrome c + D-lactate -> 2 Ferrocytochrome C + 2 proton + Pyruvate  (cytosol)
   Genes: BC61_RS13790 or BC61_RS10190
   MetaNetX MNXR68632

23. D-lactate dehydrogenase, EC 1.1.2.4
   D-lactate + Ubiquinone-8 -> Pyruvate + Ubiquinol-8  (cytosol)
   Genes: BC61_RS10190 or BC61_RS13790
   MetaNetX MNXR69308